ethanolamine utilization in an organism or community that the file does not name
Subsystem of filtered-Reactions.tbl (DriesClose/Validation-PaRMMoSaHN), a genome-scale metabolic model of an organism or community that the file does not name. It holds 22 reactions and 11 genes.

1. ATP:acetate phosphotransferase, EC 2.7.2.1
   ATP + Acetate <-> ADP + Acetylphosphate  (cytosol)
   Genes: NOEMGP_01590

2. acetyl-CoA:phosphate acetyltransferase, EC 2.3.1.8
   Phosphate + Acetyl-CoA <-> CoA + Acetylphosphate  (cytosol)
   Genes: NOEMGP_01585

3. ethanolamine ammonia-lyase (acetaldehyde-forming), EC 4.3.1.7
   Aminoethanol -> NH3 + Acetaldehyde  (cytosol)
   Genes: NOEMGP_12055

4. acetaldehyde:NAD+ oxidoreductase (CoA-acetylating), EC 1.2.1.10
   NAD + CoA + Acetaldehyde <-> H+ + NADH + Acetyl-CoA  (cytosol)
   Genes: NOEMGP_11310 or NOEMGP_12045 or NOEMGP_12995

5. Ethanol:NAD+ oxidoreductase, EC 1.1.1.1
   NAD + Ethanol <-> H+ + NADH + Acetaldehyde  (cytosol)
   Genes: NOEMGP_11310 or NOEMGP_12045 or NOEMGP_12995

6. Glycerol:NAD+ oxidoreductase, EC 1.1.1.1
   NAD + Glycerol <-> H+ + NADH + D-Glyceraldehyde  (cytosol)
   Genes: NOEMGP_01005 or NOEMGP_01010 or NOEMGP_06640 or NOEMGP_11310 or NOEMGP_12045 or NOEMGP_12995

7. butanal:NAD+ oxidoreductase (CoA-acylating), EC 1.2.1.57
   NAD + CoA + Butanal <-> H+ + NADH + Butyryl-CoA  (cytosol)
   Genes: NOEMGP_11310 or NOEMGP_12045 or NOEMGP_12995

8. Retinol:NAD+ oxidoreductase, EC 1.1.1.1
   NAD + Retinol <-> H+ + NADH + Retinal  (cytosol)
   Genes: NOEMGP_11310 or NOEMGP_12045 or NOEMGP_12995

9. Propane-1,3-diol:NAD+ 1-oxidoreductase, EC 1.1.1.1
   H+ + NADH + Propanal <-> NAD + Optal  (cytosol)
   Genes: NOEMGP_11310 or NOEMGP_12045 or NOEMGP_12995 or NOEMGP_14250 or NOEMGP_14885

10. Phenylethylalcohol:NAD+ oxidoreductase, EC 1.1.1.1
   NAD + 2-phenylethanol <-> H+ + NADH + alpha-Tolualdehyde  (cytosol)
   Genes: NOEMGP_11310 or NOEMGP_12045 or NOEMGP_12995

11. 4-Hydroxyphenylethanol:NAD+ oxidoreductase, EC 1.1.1.1
   NAD + Tyrosol <-> H+ + NADH + 4-Hydroxyphenylacetaldehyde  (cytosol)
   Genes: NOEMGP_11310 or NOEMGP_12045 or NOEMGP_12995

12. rxn03282, EC 1.1.1.1
   NAD + 5beta-Cholestane-3alpha,7alpha,26-triol <-> H+ + NADH + 3alpha,7alpha-Dihydroxy-5beta-cholestan-26-al  (cytosol)
   Genes: NOEMGP_11310 or NOEMGP_12045 or NOEMGP_12995

13. 3,4-Dihydroxyphenylethyleneglycol:NAD+ oxidoreductase, EC 1.1.1.1
   NAD + 3,4-Dihydroxyphenylethyleneglycol <-> H+ + NADH + 3,4-Dihydroxymandelaldehyde  (cytosol)
   Genes: NOEMGP_11310 or NOEMGP_12045 or NOEMGP_12995

14. 3-Methylbutanol:NAD(P) oxidoreductase, EC 1.1.1.1
   NAD + Isoamyl alcohol <-> H+ + NADH + 3-Methylbutanal  (cytosol)
   Genes: NOEMGP_11310 or NOEMGP_12045 or NOEMGP_12995

15. 1-hydroxymethylnaphthalene:NAD+ oxidoreductase, EC 1.1.1.1
   NAD + 1-Naphthalenemethanol <-> H+ + NADH + 1-Naphthaldehyde  (cytosol)
   Genes: NOEMGP_11310 or NOEMGP_12045 or NOEMGP_12995

16. (2-naphthyl)methanol:NAD+ oxidoreductase, EC 1.1.1.1
   NAD + (2-Naphthyl)methanol <-> H+ + NADH + 2-Naphthaldehyde  (cytosol)
   Genes: NOEMGP_11310 or NOEMGP_12045 or NOEMGP_12995

17. Trichloroethanol:NAD+ oxidoreductase, EC 1.1.1.1
   H+ + NADH + Chloral hydrate -> H2O + NAD + Trichloroethanol  (cytosol)
   Genes: NOEMGP_11310 or NOEMGP_12045 or NOEMGP_12995

18. alcophosphamide:NAD+ oxidoreductase, EC 1.1.1.1
   H+ + NADH + Aldophosphamide <-> NAD + Alcophosphamide  (cytosol)
   Genes: NOEMGP_11310 or NOEMGP_12045 or NOEMGP_12995

19. 2-phenyl-1,3-propanediol monocarbamate:NAD+ oxidoreductase, EC 1.1.1.1
   NAD + 2-Phenyl-1,3-propanediol monocarbamate <-> H+ + NADH + 3-Carbamoyl-2-phenylpropionaldehyde  (cytosol)
   Genes: NOEMGP_11310 or NOEMGP_12045 or NOEMGP_12995

20. 4-hydroxy-5-phenyltetrahydro-1,3-oxazin-2-one:NAD+ oxidoreductase, EC 1.1.1.1
   NAD + 4-Hydroxy-5-phenyltetrahydro-1,3-oxazin-2-one <-> H+ + NADH + 5-Phenyl-1,3-oxazinane-2,4-dione  (cytosol)
   Genes: NOEMGP_11310 or NOEMGP_12045 or NOEMGP_12995

21. trans-3-Chloro-2-propene-1-ol:NAD+ oxidoreductase, EC 1.1.1.1
   NAD + trans-3-Chloro-2-propene-1-ol <-> H+ + NADH + 3-Chloroallyl aldehyde  (cytosol)
   Genes: NOEMGP_11310 or NOEMGP_12045 or NOEMGP_12995

22. cis-3-Chloro-2-propene-1-ol:NAD+ oxidoreductase, EC 1.1.1.1
   NAD + cis-3-Chloro-2-propene-1-ol <-> H+ + NADH + cis-3-Chloroallyl aldehyde  (cytosol)
   Genes: NOEMGP_11310 or NOEMGP_12045 or NOEMGP_12995

Genes: NOEMGP_11310, NOEMGP_12045, NOEMGP_12995, NOEMGP_01585, NOEMGP_01590, NOEMGP_12055, NOEMGP_01005, NOEMGP_01010, NOEMGP_06640, NOEMGP_14250, NOEMGP_14885